Pathway: Glycerophospholipid metabolism - Burkholderia pseudomallei 668
KEGG pathway bpd00564
Organism: Burkholderia pseudomallei 668 (Prokaryotes > Bacteria > Betaproteobacteria > Burkholderia)
The steps and any description are KEGG's general ones. This genome's genes are matched to them by orthology.
Class: Metabolism > Lipid metabolism

Phosphatidylcholine (PC) biosynthesis, PE => PC (module M00091, complete in this genome)
Step 1: Phosphatidylethanolamine => Phosphatidyl-N-methylethanolamine. S-Adenosyl-L-methionine + Phosphatidylethanolamine <=> S-Adenosyl-L-homocysteine + Phosphatidyl-N-methylethanolamine (R02056, EC 2.1.1.17). Catalysed by phosphatidylethanolamine/phosphatidyl-N-methylethanolamine N-methyltransferase: BURPS668_2896.
Step 2: Phosphatidyl-N-methylethanolamine => Phosphatidyl-N-dimethylethanolamine. S-Adenosyl-L-methionine + Phosphatidyl-N-methylethanolamine <=> S-Adenosyl-L-homocysteine + Phosphatidyl-N-dimethylethanolamine (R03424, EC 2.1.1.71). Catalysed by phosphatidylethanolamine/phosphatidyl-N-methylethanolamine N-methyltransferase: BURPS668_2896.
Step 3: Phosphatidyl-N-dimethylethanolamine => Phosphatidylcholine. S-Adenosyl-L-methionine + Phosphatidyl-N-dimethylethanolamine <=> S-Adenosyl-L-homocysteine + Phosphatidylcholine (R01320, EC 2.1.1.71). Catalysed by phosphatidylethanolamine/phosphatidyl-N-methylethanolamine N-methyltransferase: BURPS668_2896.

Phosphatidylethanolamine (PE) biosynthesis, PA => PS => PE (module M00093, complete in this genome)
Step 1: Phosphatidate => CDP-diacylglycerol. CTP + Phosphatidate <=> Diphosphate + CDP-diacylglycerol (R01799, EC 2.7.7.41). Catalysed by phosphatidate cytidylyltransferase: cdsA (BURPS668_2432).
Step 2: CDP-diacylglycerol => Phosphatidylserine. CDP-diacylglycerol + L-Serine <=> CMP + Phosphatidylserine (R01800, EC 2.7.8.8). Catalysed by CDP-diacylglycerol---serine O-phosphatidyltransferase: pssA (BURPS668_1278).
Step 3: Phosphatidylserine => Phosphatidylethanolamine. Phosphatidylserine <=> Phosphatidylethanolamine + CO2 (R02055, EC 4.1.1.65). Catalysed by phosphatidylserine decarboxylase: psd (BURPS668_1277), BURPS668_A3176.

Further reactions
1,2-Diacyl-sn-glycerol => Phosphatidate. ATP + 1,2-Diacyl-sn-glycerol <=> ADP + Phosphatidate (R02240, EC 2.7.1.107). Catalysed by diacylglycerol kinase (ATP): dgkA (BURPS668_1266).
Phosphatidylcholine => Choline phosphate + 1,2-Diacyl-sn-glycerol. Phosphatidylcholine + H2O <=> 1,2-Diacyl-sn-glycerol + Choline phosphate (R01312, EC 3.1.4.3). Catalysed by phospholipase C: plcN (BURPS668_A0114), plcN_2 (BURPS668_0358), plcN_1 (BURPS668_2745), BURPS668_1792, BURPS668_A1863.
sn-Glycero-3-phosphocholine => sn-Glycerol 3-phosphate + Choline. sn-Glycero-3-phosphocholine + H2O <=> Choline + sn-Glycerol 3-phosphate (R01030, EC 3.1.4.46). Catalysed by glycerophosphoryl diester phosphodiesterase: ugpQ (BURPS668_3693), BURPS668_3140, BURPS668_3578.
sn-Glycerol 3-phosphate <=> Glycerone phosphate. sn-Glycerol 3-phosphate + NAD+ <=> Glycerone phosphate + NADH + H+ (R00842, EC 1.1.1.94). Catalysed by glycerol-3-phosphate dehydrogenase (NAD(P)+): BURPS668_0482.
1-Acyl-sn-glycerol 3-phosphate => Phosphatidate. Phosphatidate + CoA <=> 1-Acyl-sn-glycerol 3-phosphate + Acyl-CoA (R02241, EC 2.3.1.51). Catalysed by 1-acyl-sn-glycerol-3-phosphate acyltransferase: BURPS668_3107, BURPS668_0699.
sn-Glycerol 3-phosphate <=> Glycerone phosphate. sn-Glycerol 3-phosphate + NADP+ <=> Glycerone phosphate + NADPH + H+ (R00844, EC 1.1.1.94). Catalysed by glycerol-3-phosphate dehydrogenase (NAD(P)+): BURPS668_0482.
sn-Glycerol 3-phosphate <=> Glycerone phosphate. sn-Glycerol 3-phosphate + FAD <=> Glycerone phosphate + FADH2 (R00848, EC 1.1.5.3). Catalysed by glycerol-3-phosphate dehydrogenase: glpD (BURPS668_0726).
sn-Glycerol 3-phosphate => 1-Acyl-sn-glycerol 3-phosphate. Acyl phosphate + sn-Glycerol 3-phosphate <=> 1-Acyl-sn-glycerol 3-phosphate + Orthophosphate (R12241, EC 2.3.1.275). Catalysed by acyl phosphate:glycerol-3-phosphate acyltransferase: plsY (BURPS668_0914).
Phosphatidylethanolamine => Ethanolamine phosphate + 1,2-Diacyl-sn-glycerol. Phosphatidylethanolamine + H2O <=> 1,2-Diacyl-sn-glycerol + Ethanolamine phosphate (R02052, EC 3.1.4.3). Catalysed by phospholipase C: plcN, plcN_2, plcN_1, BURPS668_1792, BURPS668_A1863.
Ethanolamine <=> Acetaldehyde. Ethanolamine <=> Acetaldehyde + Ammonia (R00749, EC 4.3.1.7). Catalysed by ethanolamine ammonia-lyase large subunit: eutB (BURPS668_3939); ethanolamine ammonia-lyase small subunit: eutC (BURPS668_3938).
sn-Glycero-3-phosphoethanolamine => Ethanolamine + sn-Glycerol 3-phosphate. sn-Glycero-3-phosphoethanolamine + H2O <=> Ethanolamine + sn-Glycerol 3-phosphate (R01470, EC 3.1.4.46). Catalysed by glycerophosphoryl diester phosphodiesterase: ugpQ, BURPS668_3140, BURPS668_3578.
CDP-diacylglycerol => Phosphatidylglycerophosphate. CDP-diacylglycerol + sn-Glycerol 3-phosphate <=> CMP + Phosphatidylglycerophosphate (R01801, EC 2.7.8.5). Catalysed by CDP-diacylglycerol---glycerol-3-phosphate 3-phosphatidyltransferase: pgsA (BURPS668_2768).
Phosphatidylglycerophosphate => Phosphatidylglycerol. Phosphatidylglycerophosphate + H2O <=> Phosphatidylglycerol + Orthophosphate (R02029, EC 3.1.3.27). Catalysed by phosphatidylglycerophosphatase A: BURPS668_3441.
Phosphatidylglycerol => 1,2-Diacyl-sn-glycerol + 1,2-Diacyl-sn-glycerol. Phosphatidylglycerol + H2O <=> 1,2-Diacyl-sn-glycerol + sn-Glycerol 3-phosphate (R02027, EC 3.1.4.3). Catalysed by phospholipase C: plcN, plcN_2, plcN_1, BURPS668_1792, BURPS668_A1863.
Phosphatidylglycerol => Cardiolipin. 2 Phosphatidylglycerol <=> Cardiolipin + Glycerol (R07390, EC 2.7.8.-). Catalysed by cardiolipin synthase A/B: BURPS668_2453, ybhO (BURPS668_0678).
Phosphatidylglycerol => Cardiolipin. Phosphatidylglycerol + Phosphatidylethanolamine <=> Cardiolipin + Ethanolamine (R11062, EC 2.7.8.-). Catalysed by cardiolipin synthase C: BURPS668_A2702.

Modules complete in this genome
Phosphatidylcholine (PC) biosynthesis, PE => PC (M00091)
Phosphatidylethanolamine (PE) biosynthesis, PA => PS => PE (M00093)
